AGORA2 Streptococcus pneumoniae NP112: Vitamin B6 metabolism
Organism: Streptococcus pneumoniae NP112
4 reactions and 5 genes.

- H2O + O-Phospho-4-hydroxy-L-threonine → 4-Hydroxy-L-threonine + phosphate in the cytosol. 4-Hydroxy-L-threonine synthase (EC 4.2.3.1), encoded by SPAR141_RS12560.
- D-Erythrose 4-phosphate + H2O + NAD+ ⇌ 4-Phospho-D-erythronate + 2 H+ + NADH in the cytosol. Erythrose 4-phosphate dehydrogenase (EC 1.2.1.72), encoded by 760882.3.1885.peg.
- Glyceraldehyde 3-phosphate + L-glutamine + D-ribulose 5-phosphate(2-) → L-glutamate + 3 H2O + H+ + phosphate + Pyridoxal 5-phosphate in the cytosol. Pyridoxine biosynthesis glutamine amidotransferase (EC 2.4.2.-), encoded by SPAR141_RS09605 or SPAR141_RS09610.
- ATP + Pyridoxal → ADP + H+ + Pyridoxal 5-phosphate in the cytosol. Pyridoxal Kinase (EC 2.7.1.35), encoded by 760882.3.1496_12.peg.

Genes: SPAR141_RS12560, 760882.3.1885.peg, SPAR141_RS09605, SPAR141_RS09610, 760882.3.1496_12.peg